One subsystem of model_Cauris2020 (icakin/Candidas), a genome-scale metabolic model of an organism or community that the file does not name: 3 reactions and 4 genes.

1. Bathorhodopsin <=> Lumirhodopsin
   C05914_Bathorhodopsin <-> C05915_Lumirhodopsin  (cytoplasmic)
   KEGG R05041

2. Lumirhodopsin <=> Metarhodopsin
   C05915_Lumirhodopsin <-> C05916_Metarhodopsin  (cytoplasmic)
   KEGG R06194

3. Retinol + NAD+ <=> Retinal + NADH + H+, EC 1.1.1.105, 1.1.1.1
   C00473_Retinol + C00003_NAD+ <-> C00376_Retinal + C00004_NADH + C00080_H+  (cytoplasmic)
   Genes: XP_025340682.1 or XP_025340730.1 or XP_025341281.1 or XP_025341719.1
   KEGG R02124

Genes: XP_025340682.1, XP_025340730.1, XP_025341281.1, XP_025341719.1

Subsystem: Retinol metabolism